Drug metabolism in Escherichia coli KTE186
Subsystem of AGORA2 Escherichia coli KTE186, a genome-scale metabolic model of Escherichia coli KTE186, version 2.01. It holds 181 reactions and 5 genes.

- 1-hydroxy S-ibuprofen-glucuronide + H2O => 1-hydroxy S-ibuprofen + D-glucuronate + H+ in the cytosol. 1-hydroxy S-ibuprofen beta-glucuronidase, encoded by 1181732.3.4461_56.peg or 1181732.3.4462_56.peg.
- 1-OH-midazolam-glucuronide + H2O => 1-OH-midazolam + D-glucuronate in the cytosol. 1-OH-midazolam-glucuronide beta-glucuronidase, encoded by 1181732.3.4461_56.peg or 1181732.3.4462_56.peg.
- 2-hydroxy-atorvastatin-acyl-glucuronide + H2O => 2-hydroxy-atorvastatin-acid / ortho-hydroxy-atorvastatin acid + D-glucuronate + H+ in the cytosol. 2-hydroxy-atorvastatin-acyl-glucuronide beta-glucuronidase, encoded by 1181732.3.4461_56.peg or 1181732.3.4462_56.peg.
- 2-hydroxy-atorvastatin-lactone-glucuronide + H2O => 2-hydroxy-atorvastatin-lactone / ortho-hydroxy-atorvastatin lactone + D-glucuronate in the cytosol. 2-hydroxy-atorvastatin-lactone-glucuronide beta-glucuronidase, encoded by 1181732.3.4461_56.peg or 1181732.3.4462_56.peg.
- 2-hydroxy S-ibuprofen-glucuronide + H2O => 2-hydroxy-S-ibuprofen + D-glucuronate + H+ in the cytosol. 2-hydroxy-S-ibuprofen beta-glucuronidase, encoded by 1181732.3.4461_56.peg or 1181732.3.4462_56.peg.
- 2-Hydroxy Carbamazepine Glucuronide + H2O => 2-Hydroxycarbamazepine + D-glucuronate in the cytosol. 2-Hydroxy Carbamazepine Glucuronide beta-glucuronidase, encoded by 1181732.3.4461_56.peg or 1181732.3.4462_56.peg.
- 2-Hydroxymetronidazole Glucuronide + H2O => 2-Hydroxymetronidazole + D-glucuronate in the cytosol. 2-Hydroxymetronidazole Glucuronide beta-glucuronidase, encoded by 1181732.3.4461_56.peg or 1181732.3.4462_56.peg.
- 3-hydroxy S-ibuprofen-glucuronide + H2O => 3-hydroxy S-ibuprofen + D-glucuronate + H+ in the cytosol. 3-hydroxy S-ibuprofen beta-glucuronidase, encoded by 1181732.3.4461_56.peg or 1181732.3.4462_56.peg.
- 3-Hydroxy Carbamazepine Glucuronide + H2O => 3-Hydroxycarbamazepine + D-glucuronate in the cytosol. 3-Hydroxy Carbamazepine Glucuronide beta-glucuronidase, encoded by 1181732.3.4461_56.peg or 1181732.3.4462_56.peg.
- 3-Hydroxydesloratadine Glucuronide + H2O => 3-Hydroxydesloratadine + D-glucuronate in the cytosol. 3-Hydroxydesloratadine Glucuronide beta-glucuronidase, encoded by 1181732.3.4461_56.peg or 1181732.3.4462_56.peg.
- 3-Hydroxy N-Desethylamiodarone Glucuronide (3-Hydroxy_MDEA_Glc) (M15) + H2O => 3-Hydroxy N-Desethylamiodarone (3-Hydroxy_MDEA) (M8) + D-glucuronate in the cytosol. 3-Hydroxy N-Desethylamiodarone Glucuronide (3-Hydroxy_MDEA_Glc) (M15) beta-glucuronidase, encoded by 1181732.3.4461_56.peg or 1181732.3.4462_56.peg.
- 3-Hydroxymorphinan O-Glucuronide + H2O => 3-Hydroxymorphinan + D-glucuronate in the cytosol. 3-Hydroxymorphinan O-Glucuronide beta-glucuronidase, encoded by 1181732.3.4461_56.peg or 1181732.3.4462_56.peg.
- 4-Dehydroxytempol 1-O-Glucuronide + H2O => 4-Dehydroxytempol + D-glucuronate + H+ in the cytosol. 4-Dehydroxytempol 1-O-Glucuronide beta-glucuronidase, encoded by 1181732.3.4461_56.peg or 1181732.3.4462_56.peg.
- 4-OH-midazolam-glucuronide + H2O => 4-OH-midazolam + D-glucuronate in the cytosol. 4-OH-midazolam-glucuronide beta-glucuronidase, encoded by 1181732.3.4461_56.peg or 1181732.3.4462_56.peg.
- 4-Hydroxydiclofenac Glucuronide + H2O => 4-Hydroxydiclofenac + D-glucuronate + H+ in the cytosol. 4-Hydroxydiclofenac Glucuronide beta-glucuronidase, encoded by 1181732.3.4461_56.peg or 1181732.3.4462_56.peg.
- 4-Hydroxybenzyl Ketoprofen Glucuronide + H2O => 4-Hydroxybenzyl Ketoprofen + D-glucuronate + H+ in the cytosol. 4-Hydroxybenzyl Ketoprofen Glucuronide beta-glucuronidase, encoded by 1181732.3.4461_56.peg or 1181732.3.4462_56.peg.
- 4-Hydroxy Levamisole Glucuronide + H2O => 4-Hydroxy Levamisole (M1) + D-glucuronate in the cytosol. 4-Hydroxy Levamisole Glucuronide beta-glucuronidase, encoded by 1181732.3.4461_56.peg or 1181732.3.4462_56.peg.
- 4-Hydroxymethamphetamine Glucuronide + H2O => 4-Hydroxymethamphetamine + D-glucuronate + H+ in the cytosol. 4-Hydroxymethamphetamine Glucuronide beta-glucuronidase, encoded by 1181732.3.4461_56.peg or 1181732.3.4462_56.peg.
- 4-Hydroxypropranolol Glucuronide + H2O => 4-Hydroxypropanolol + D-glucuronate in the cytosol. 4-Hydroxypropranolol Glucuronide beta-glucuronidase, encoded by 1181732.3.4461_56.peg or 1181732.3.4462_56.peg.
- 4-Hydroxy Triazolam Glucuronide + H2O => 4-Hydroxytriazolam + D-glucuronate in the cytosol. 4-Hydroxy Triazolam Glucuronide beta-glucuronidase, encoded by 1181732.3.4461_56.peg or 1181732.3.4462_56.peg.
- 4-Hydroxyvoriconazole Glucuronide + H2O => 4-Hydroxyvoriconazole + D-glucuronate + H+ in the cytosol. 4-Hydroxyvoriconazole Glucuronide beta-glucuronidase, encoded by 1181732.3.4461_56.peg or 1181732.3.4462_56.peg.
- 5,6-Dihydro-5-fluorouracil + NADP+ <=> 5-Fluorouracil + H+ + NADPH in the cytosol. Dihydrouracil Dehydrogenase (NADP) (5,6-dihydro-fluorouracil), encoded by 1181732.3.74_36.peg.
- 5-hydroxy-fluvastatin-glucuronide + H2O => 5-hydroxy-fluvastatin + D-glucuronate in the cytosol. 5-hydroxy-fluvastatin-glucuronide beta-glucuronidase, encoded by 1181732.3.4461_56.peg or 1181732.3.4462_56.peg.
- 5-Hydroxy-Sulfapyridine-O-Glucuronide + H2O => 5-Hydroxy-Sulfapyridine + D-glucuronate + H+ in the cytosol. 5-Hydroxy-Sulfapyridine-O-Glucuronide beta-glucuronidase, encoded by 1181732.3.4461_56.peg or 1181732.3.4462_56.peg.
- 6-beta-OH-gliclazide-glucuronide + H2O => 6-beta-OH-gliclazide + D-glucuronate in the cytosol. 6-beta-OH-gliclazide-glucuronide beta-glucuronidase, encoded by 1181732.3.4461_56.peg or 1181732.3.4462_56.peg.
- 6-hydroxy-fluvastatin-glucuronide + H2O => 6-hydroxy-fluvastatin + D-glucuronate in the cytosol. 6-hydroxy-fluvastatin-glucuronide beta-glucuronidase, encoded by 1181732.3.4461_56.peg or 1181732.3.4462_56.peg.
- 7-beta-OH-gliclazide-glucuronide + H2O => 7-beta-OH-gliclazide + D-glucuronate in the cytosol. 7-beta-OH-gliclazide beta-glucuronidase, encoded by 1181732.3.4461_56.peg or 1181732.3.4462_56.peg.
- 7-hydroxy-Efavirenz Glucuronide + H2O => 7-hydroxy-Efavirenz + D-glucuronate + H+ in the cytosol. 7-hydroxy-Efavirenz Glucuronide beta-glucuronidase, encoded by 1181732.3.4461_56.peg or 1181732.3.4462_56.peg.
- 8,14-Dihydroxyefavirenz Glucuronide + H2O => 8,14-Dihydroxyefavirenz + D-glucuronate + H+ in the cytosol. 8 14-Dihydroxyefavirenz Glucuronide beta-glucuronidase, encoded by 1181732.3.4461_56.peg or 1181732.3.4462_56.peg.
- 8-hydroxy-Efavirenz Glucuronide + H2O => 8-hydroxy-Efavirenz + D-glucuronate + H+ in the cytosol. 8-hydroxy-Efavirenz Glucuronide beta-glucuronidase, encoded by 1181732.3.4461_56.peg or 1181732.3.4462_56.peg.
- 5-Aminosalicylic Acid (Mesalamine) + Acetyl-CoA => N-Acetyl-5-Aminosalicylic Acid + CoA in the cytosol. 5-aminosalicylic acid acetylation, encoded by 1181732.3.4265_48.peg.
- Acetaminophen glucuronide + H2O => acetaminophen/ paracetamol + D-glucuronate in the cytosol. Acetaminophen glucuronide beta-glucuronidase, encoded by 1181732.3.4461_56.peg or 1181732.3.4462_56.peg.
- Acetaminophen Glucuronide + H2O => acetaminophen/ paracetamol + D-glucuronate in the cytosol. Acetaminophen Glucuronide beta-glucuronidase, encoded by 1181732.3.4461_56.peg or 1181732.3.4462_56.peg.
- Acetyl 4-Aminobenzoylglycine Glucuronide + H2O => Acetyl 4-Aminobenzoylglycine + D-glucuronate in the cytosol. Acetyl 4-Aminobenzoylglycine Glucuronide beta-glucuronidase, encoded by 1181732.3.4461_56.peg or 1181732.3.4462_56.peg.
- O2 [periplasm] + R788 (Fostamatinib) [periplasm] => CO2 [periplasm] + H+ [cytosol] + phosphate [cytosol] + R406 [periplasm]. Glycerone Phosphate Phosphohydrolase (Fostamatinib), periplasmatic, no gene assigned.
- 4-Hydroxyalprazolam Glucuronide + H2O => 4-Hydroxyalprazolam + D-glucuronate in the cytosol. 4-Hydroxyalprazolam Glucuronide beta-glucuronidase, encoded by 1181732.3.4461_56.peg or 1181732.3.4462_56.peg.
- Alpha-Hydroxyalprazolam Glucuronide + H2O => Alpha-Hydroxyalprazolam + D-glucuronate in the cytosol. Alpha-Hydroxyalprazolam Glucuronide beta-glucuronidase, encoded by 1181732.3.4461_56.peg or 1181732.3.4462_56.peg.
- Desmethylalfentanil Glucuronide (AM14 Glucuronide) + H2O => Desmethylalfentanil (AM14) + D-glucuronate + H+ in the cytosol. Desmethylalfentanil Glucuronide (AM14 Glucuronide) beta-glucuronidase, encoded by 1181732.3.4461_56.peg or 1181732.3.4462_56.peg.
- AM1c-glucuronide (cyclosporine) + H2O => AM1c (cyclosporine) + D-glucuronate in the cytosol. AM1c-glucuronide (cyclosporine) beta-glucuronidase, encoded by 1181732.3.4461_56.peg or 1181732.3.4462_56.peg.
- N-(4-Hydroxyphenyl)Propanamide Glucuronide (AM5 Glucuronide) + H2O => N-(4-Hydroxyphenyl)Propanamide (AM5) + D-glucuronate + H+ in the cytosol. N-(4-Hydroxyphenyl)Propanamide Glucuronide (AM5 Glucuronide) beta-glucuronidase, encoded by 1181732.3.4461_56.peg or 1181732.3.4462_56.peg.
- Desmethylnoralfentanil Glucuronide (AM6 Glucuronide) + H2O => Desmethylnoralfentanil (AM6) + D-glucuronate + H+ in the cytosol. Desmethylnoralfentanil Glucuronide (AM6 Glucuronide) beta-glucuronidase, encoded by 1181732.3.4461_56.peg or 1181732.3.4462_56.peg.
- Carboxylamiodarone Glucuronide (M19) + H2O => Carboxylamiodarone (M12) + D-glucuronate + H+ in the cytosol. Carboxylamiodarone Glucuronide (M19) beta-glucuronidase, encoded by 1181732.3.4461_56.peg or 1181732.3.4462_56.peg.
- Amiodarone Glucuronide (M16) + H2O => Amiodarone + D-glucuronate + H+ in the cytosol. Amiodarone Glucuronide (M16) beta-glucuronidase, encoded by 1181732.3.4461_56.peg or 1181732.3.4462_56.peg.
- Amantadine M6 Glucuronide + H2O => Oxidation Product Of M3 M6 + D-glucuronate in the cytosol. Amantadine M6 Glucuronide beta-glucuronidase, encoded by 1181732.3.4461_56.peg or 1181732.3.4462_56.peg.
- 4-Aminobenzoylglycine Glucuronide + H2O => 4-Aminobenzoylglycine + D-glucuronate in the cytosol. 4-Aminobenzoylglycine Glucuronide beta-glucuronidase, encoded by 1181732.3.4461_56.peg or 1181732.3.4462_56.peg.
- atorvastatin-acyl-glucuronide / G2 => atorvastatin-lactone + D-glucuronate in the cytosol. atorvastatin-acyl-glucuronide / G2 beta-glucuronidase, encoded by 1181732.3.4461_56.peg or 1181732.3.4462_56.peg.
- atorvastatin-ether-glucuronide -G1 + 2 H2O => atorvastatin-acid + 2 D-glucuronate in the cytosol. atorvastatin-ether-glucuronide -G1 beta-glucuronidase, encoded by 1181732.3.4461_56.peg or 1181732.3.4462_56.peg.
- atorvastatin-lactone-ether-glucuronide / G3 + H2O => atorvastatin-lactone + D-glucuronate in the cytosol. atorvastatin-lactone-ether-glucuronide / G3 beta-glucuronidase, encoded by 1181732.3.4461_56.peg or 1181732.3.4462_56.peg.
- Bis-(P-Hydroxy-Phenyl)-Pyridyl-2-Methane Glucuronide + H2O => (Bis-(P-Hydroxyphenyl)-Pyridyl-2-Methane + D-glucuronate + H+ in the cytosol. Bis-(P-Hydroxy-Phenyl)-Pyridyl-2-Methane Glucuronide beta-glucuronidase, encoded by 1181732.3.4461_56.peg or 1181732.3.4462_56.peg.
- BILR M10 + H2O => BILR 355 + D-glucuronate + H+ in the cytosol. BILR M10 beta-glucuronidase, encoded by 1181732.3.4461_56.peg or 1181732.3.4462_56.peg.
- BILR M12 + H2O => BILR M7 + D-glucuronate + H+ in the cytosol. BILR M12 beta-glucuronidase, encoded by 1181732.3.4461_56.peg or 1181732.3.4462_56.peg.
- BILR M15 + H2O => BILR M14 + D-glucuronate + H+ in the cytosol. BILR M15 beta-glucuronidase, encoded by 1181732.3.4461_56.peg or 1181732.3.4462_56.peg.
- BILR M16 + H2O => BILR 355 + D-glucuronate + H+ in the cytosol. BILR M16 beta-glucuronidase, encoded by 1181732.3.4461_56.peg or 1181732.3.4462_56.peg.
- Bosentan Glucuronide + H2O => Bosentan + D-glucuronate + H+ in the cytosol. Bosentan Glucuronide beta-glucuronidase, encoded by 1181732.3.4461_56.peg or 1181732.3.4462_56.peg.
- Benzoic Acid Glucuronide + H2O => benzoate + D-glucuronate + H+ in the cytosol. Benzoic Acid Glucuronide beta-glucuronidase, encoded by 1181732.3.4461_56.peg or 1181732.3.4462_56.peg.
- S-carboxy ibuprofen glucuronide + H2O => S-carboxy ibuprofen + D-glucuronate + H+ in the cytosol. S-carboxy ibuprofen beta-glucuronidase, encoded by 1181732.3.4461_56.peg or 1181732.3.4462_56.peg.
- Carbamazepine Glucuronide + H2O => Carbamazepine + D-glucuronate in the cytosol. Carbamazepine Glucuronide beta-glucuronidase, encoded by 1181732.3.4461_56.peg or 1181732.3.4462_56.peg.
- 4 H+ [cytosol] + 0.5 O2 [cytosol] + Ubiquinol-8 [cytosol] => H2O [cytosol] + 4 H+ [periplasm] + Ubiquinone-8 [cytosol]. Cytochrome Cbb3 oxidase (Ubiquinol), periplasmatic, no gene assigned.
- CD6168 Glucuronide + H2O => CD6168 + D-glucuronate + 2 H+ in the cytosol. CD6168 Glucuronide beta-glucuronidase, encoded by 1181732.3.4461_56.peg or 1181732.3.4462_56.peg.
- Chloramphenicol 3-Glucuronide + H2O => Chloramphenicol + D-glucuronate in the cytosol. Chloramphenicol 3-Glucuronide beta-glucuronidase, encoded by 1181732.3.4461_56.peg or 1181732.3.4462_56.peg.
- Carboxycelecoxib Glucuronide + H2O => Carboxycelecoxib + D-glucuronate + H+ in the cytosol. Carboxycelecoxib Glucuronide beta-glucuronidase, encoded by 1181732.3.4461_56.peg or 1181732.3.4462_56.peg.
- Celecoxib Glucuronide + H2O => Celecoxib + D-glucuronate in the cytosol. Celecoxib Glucuronide beta-glucuronidase, encoded by 1181732.3.4461_56.peg or 1181732.3.4462_56.peg.
- Clopidogrel Acyl-Beta-D-Glucuronide + H2O => Clopidogrel Carboxylic Acid + D-glucuronate in the cytosol. Clopidogrel Acyl-Beta-D-Glucuronide beta-glucuronidase, encoded by 1181732.3.4461_56.peg or 1181732.3.4462_56.peg.
- cerivastatin-M1-glucuronide + H2O => cerivastatin-M1 + D-glucuronate in the cytosol. cerivastatin-M1-glucuronide beta-glucuronidase, encoded by 1181732.3.4461_56.peg or 1181732.3.4462_56.peg.
- cerivastatin-M23-glucuronide + H2O => cerivastatin-M23 + D-glucuronate in the cytosol. cerivastatin-M23-glucuronide beta-glucuronidase, encoded by 1181732.3.4461_56.peg or 1181732.3.4462_56.peg.
- Deaminated Amiodarone Glucuronide (M14) + H2O => Deaminated Amiodarone (M5) + D-glucuronate in the cytosol. Deaminated Amiodarone Glucuronide (M14) beta-glucuronidase, encoded by 1181732.3.4461_56.peg or 1181732.3.4462_56.peg.
- Diclofenac Acyl Glucuronide + H2O => Diclofenac + D-glucuronate + H+ in the cytosol. Diclofenac Acyl Glucuronide beta-glucuronidase, encoded by 1181732.3.4461_56.peg or 1181732.3.4462_56.peg.
- Di-N-Desethylamiodarone Glucuronide Conjugate (DDEA_Glc) + H2O => Di-N-Desethylamiodarone (DDEA) + D-glucuronate in the cytosol. Di-N-Desethylamiodarone Glucuronide Conjugate (DDEA_Glc) beta-glucuronidase, encoded by 1181732.3.4461_56.peg or 1181732.3.4462_56.peg.
- Desmethylastemozole Glucuronide + H2O => Desmethylastemizole + D-glucuronate in the cytosol. Desmethylastemozole Glucuronide beta-glucuronidase, encoded by 1181732.3.4461_56.peg or 1181732.3.4462_56.peg.
- Digoxin 16-Glucuronide + H2O => Digoxin + D-glucuronate + H+ in the cytosol. Digoxin 16-Glucuronide beta-glucuronidase, encoded by 1181732.3.4461_56.peg or 1181732.3.4462_56.peg.
- Deleobuvir Glucuronide + H2O => Deleobuvir + D-glucuronate + 2 H+ in the cytosol. Deleobuvir Glucuronide beta-glucuronidase, encoded by 1181732.3.4461_56.peg or 1181732.3.4462_56.peg.
- Donepezil Metabolite M11 + H2O => 6-O-Desmethyldonepezil + D-glucuronate in the cytosol. Donepezil Metabolite M11 beta-glucuronidase, encoded by 1181732.3.4461_56.peg or 1181732.3.4462_56.peg.
- Donepezil Metabolite M12 + H2O => 5-O-Desmethyl Donepezil + D-glucuronate in the cytosol. Donepezil Metabolite M12 beta-glucuronidase, encoded by 1181732.3.4461_56.peg or 1181732.3.4462_56.peg.
- Donepezil Metabolite M13 + H2O => Donepezil Metabolite M9 + D-glucuronate in the cytosol. Donepezil Metabolite M13 beta-glucuronidase, encoded by 1181732.3.4461_56.peg or 1181732.3.4462_56.peg.
- Donepezil Metabolite M14 + H2O => Donepezil Metabolite M9 + D-glucuronate in the cytosol. Donepezil Metabolite M14 beta-glucuronidase, encoded by 1181732.3.4461_56.peg or 1181732.3.4462_56.peg.
- Etravarine Dihydroxylated Glucuronide + H2O => Etravarine Dihydroxylated (M4, M5, M6) + D-glucuronate + H+ in the cytosol. Etravarine Dihydroxylated Glucuronide beta-glucuronidase, encoded by 1181732.3.4461_56.peg or 1181732.3.4462_56.peg.
- Dihydroxyvoriconazole Glucuronide + H2O => Dihydroxyvoriconazole + D-glucuronate + H+ in the cytosol. Dihydroxyvoriconazole Glucuronide beta-glucuronidase, encoded by 1181732.3.4461_56.peg or 1181732.3.4462_56.peg.
- Dextrorphan O-Glucuronide + H2O => Dextrorphan + D-glucuronate + H+ in the cytosol. Dextrorphan O-Glucuronide beta-glucuronidase, encoded by 1181732.3.4461_56.peg or 1181732.3.4462_56.peg.
- Efavirenz Glucuronide + H2O => Efavirenz + D-glucuronate + H+ in the cytosol. Efavirenz Glucuronide beta-glucuronidase, encoded by 1181732.3.4461_56.peg or 1181732.3.4462_56.peg.
- Eltrombopag Glucuronide (M2) + H2O => Eltrombopag + D-glucuronate + H+ in the cytosol. Eltrombopag Glucuronide (M2) beta-glucuronidase, encoded by 1181732.3.4461_56.peg or 1181732.3.4462_56.peg.
- Eltrombopag M4 (Glucuronide Conjugate) + H2O => D-glucuronate + H+ + Sb_Y (Intermediate Of M4) in the cytosol. Eltrombopag M4 (Glucuronide Conjugate) beta-glucuronidase, encoded by 1181732.3.4461_56.peg or 1181732.3.4462_56.peg.
- 17beta-estradiol 3-glucosiduronic acid + H2O => Estradiol c + D-glucuronate + H+ in the cytosol. Estradiol-17-glucuronide beta-glucuronidase, encoded by 1181732.3.4461_56.peg or 1181732.3.4462_56.peg.
- 16-Glucuronide-estriol + H2O => Estriol c + D-glucuronate + H+ in the cytosol. Estriol-16-glucuronide beta-glucuronidase, encoded by 1181732.3.4461_56.peg or 1181732.3.4462_56.peg.
- estrone 3-glucosiduronic acid + H2O => Estrone cytosol + D-glucuronate + H+ in the cytosol. Estrone-3-glucuronide beta-glucuronidase, encoded by 1181732.3.4461_56.peg or 1181732.3.4462_56.peg.
- Ezetimibe Glucuronide + H2O => Ezetimibe + D-glucuronate in the cytosol. Ezetimibe Glucuronide beta-glucuronidase, encoded by 1181732.3.4461_56.peg or 1181732.3.4462_56.peg.
- 5-Fluorocytosine + H2O + H+ => 5-Fluorouracil + Ammonium in the cytosol. Cytosine Deaminase (5-Fluorocytosine), encoded by 1181732.3.3031.peg.
- fluvstatin-glucuronide + H2O => fluvastatin + D-glucuronate in the cytosol. fluvstatin-glucuronide beta-glucuronidase, encoded by 1181732.3.4461_56.peg or 1181732.3.4462_56.peg.
- des-isopropyl-dihydro-fluvastatin-tetranor-glucuronide + H2O => des-isopropyl-dihydro-fluvastatin-tetranor + D-glucuronate in the cytosol. des-isopropyl-dihydro-fluvastatin-tetranor-glucuronide beta-glucuronidase, encoded by 1181732.3.4461_56.peg or 1181732.3.4462_56.peg.
- Galantamine Glucuronide + H2O => D-glucuronate + Galantamine in the cytosol. Galantamine Glucuronide beta-glucuronidase, encoded by 1181732.3.4461_56.peg or 1181732.3.4462_56.peg.
- Gemfibrozil 1-O-Beta-Glucuronide + H2O => D-glucuronate + Gemfibrozil + H+ in the cytosol. Gemfibrozil 1-O-Beta-Glucuronide beta-glucuronidase, encoded by 1181732.3.4461_56.peg or 1181732.3.4462_56.peg.
- M3 Glucuronide + H2O => D-glucuronate + Gemfibrozil M3 (Benzoic Acid Metabolite) + H+ in the cytosol. M3 Glucuronide beta-glucuronidase, encoded by 1181732.3.4461_56.peg or 1181732.3.4462_56.peg.
- M2 Glucuronide + H2O => D-glucuronate + Gemfibrozil M2 (Benzyl Alcohol Metabolite) + H+ in the cytosol. M2 Glucuronide beta-glucuronidase, encoded by 1181732.3.4461_56.peg or 1181732.3.4462_56.peg.
- M1 Glucuronide + H2O => D-glucuronate + Gemfibrozil M1 (4-Ring Hydroxylated Metabolite) + H+ in the cytosol. M1 Glucuronide beta-glucuronidase, encoded by 1181732.3.4461_56.peg or 1181732.3.4462_56.peg.
- glucuronide-thiomethyl-acetaminophen conjugate + H2O => D-glucuronate + thiomethyl-conjugate-acetaminophen in the cytosol. glucuronide-thiomethyl-acetaminophen conjugate beta-glucuronidase, encoded by 1181732.3.4461_56.peg or 1181732.3.4462_56.peg.
- ATP [cytosol] + H2O [cytosol] + potassium [periplasm] => ADP [cytosol] + H+ [periplasm] + potassium [cytosol] + phosphate [cytosol]. H+/K+ Gastric/Non-Gastric P-ATPase And ABC ATPase, periplasmatic (EC 3.6.3.10, 3.6.3.12), no gene assigned.
- H2O + Hesperetin 3,7-Diglucuronide => D-glucuronate + Hesperetin 7-O-Glucuronide (Aglycone Of Hesperidin) in the cytosol. Hesperetin 3 7-Diglucuronide beta-glucuronidase, encoded by 1181732.3.4461_56.peg or 1181732.3.4462_56.peg.
- H2O + Hesperetin 7-O-Glucuronide (Aglycone Of Hesperidin) => D-glucuronate + Hesperetin in the cytosol. Hesperetin 7-O-Glucuronide (Aglycone Of Hesperidin) beta-glucuronidase, encoded by 1181732.3.4461_56.peg or 1181732.3.4462_56.peg.
- H2O + Hesperetin 3,7-Diglucuronide => D-glucuronate + Hesperetin 3-O-Glucuronide (Aglycone Of Hesperidin) in the cytosol. Hesperetin 3 7-Diglucuronide beta-glucuronidase, encoded by 1181732.3.4461_56.peg or 1181732.3.4462_56.peg.
- H2O + Hesperetin 3-O-Glucuronide (Aglycone Of Hesperidin) => D-glucuronate + Hesperetin in the cytosol. Hesperetin 3-O-Glucuronide (Aglycone Of Hesperidin) beta-glucuronidase, encoded by 1181732.3.4461_56.peg or 1181732.3.4462_56.peg.
- H2O + Hesperetin 3-O-Glucuronide 7-Sulfate => D-glucuronate + H+ + Hesperetin 7-O-Sulfate in the cytosol. Hesperetin 3-O-Glucuronide 7-Sulfate beta-glucuronidase, encoded by 1181732.3.4461_56.peg or 1181732.3.4462_56.peg.
- H2O + Hesperetin 7-O-Glucuronide 3-Sulfate => D-glucuronate + H+ + Hesperetin 3-O-Sulfate in the cytosol. Hesperetin 7-O-Glucuronide 3-Sulfate beta-glucuronidase, encoded by 1181732.3.4461_56.peg or 1181732.3.4462_56.peg.
- H2O + ibuprofen acyl glucuronide => D-glucuronate + H+ + ibuprofen-S in the cytosol. ibuprofen acyl glucuronide beta-glucuronidase, encoded by 1181732.3.4461_56.peg or 1181732.3.4462_56.peg.
- H2O + Indomethacin Glucuronide => D-glucuronate + H+ + Indomethacin in the cytosol. Indomethacin Glucuronide beta-glucuronidase, encoded by 1181732.3.4461_56.peg or 1181732.3.4462_56.peg.
- H2O + Indanyl Glucuronide M1 => D-glucuronate + H+ + Indinavir in the cytosol. Indanyl Glucuronide M1 beta-glucuronidase, encoded by 1181732.3.4461_56.peg or 1181732.3.4462_56.peg.
- Acetyl-CoA + Isoniazid <=> N-Acetylisoniazid + CoA in the cytosol. 5-aminosalicylic acid acetylation, encoded by 1181732.3.4265_48.peg.
- H2O + Isosorbide 5-Mononitrate 2-Beta-D-Glucuronide => D-glucuronate + Isosorbide 5-Mononitrate in the cytosol. Isosorbide 5-Mononitrate 2-Beta-D-Glucuronide beta-glucuronidase, encoded by 1181732.3.4461_56.peg or 1181732.3.4462_56.peg.
- H2O + Ketoprofen Glucuronide => D-glucuronate + H+ + Ketoprofen (2-(3-Benzoylphenyl)Propionic Acid) in the cytosol. Ketoprofen Glucuronide beta-glucuronidase, encoded by 1181732.3.4461_56.peg or 1181732.3.4462_56.peg.
- H2O + Losartan-N1-glucuronide => D-glucuronate + H+ + Losartan in the cytosol. Losartan-N1-glucuronide beta-glucuronidase, encoded by 1181732.3.4461_56.peg or 1181732.3.4462_56.peg.
- H2O + Losartan-M4 (glucuronide derivative) => D-glucuronate + H+ + Losartan-E3174/ losartan-M6 in the cytosol. Losartan-M4 (glucuronide derivative) beta-glucuronidase, encoded by 1181732.3.4461_56.peg or 1181732.3.4462_56.peg.
- H2O + Losartan-N2-glucuronide / Losartan-M7 => D-glucuronate + H+ + Losartan in the cytosol. Losartan-N2-glucuronide / Losartan-M7 beta-glucuronidase, encoded by 1181732.3.4461_56.peg or 1181732.3.4462_56.peg.
- H2O + Midazolam-Glucuronide => D-glucuronate + H+ + Midazolam in the cytosol. Midazolam-glucuronide beta-glucuronidase, encoded by 1181732.3.4461_56.peg or 1181732.3.4462_56.peg.
- H2O + Midazolam Glucuronide => D-glucuronate + Midazolam in the cytosol. Midazolam Glucuronide beta-glucuronidase, encoded by 1181732.3.4461_56.peg or 1181732.3.4462_56.peg.
- H2O + Misonidazole Glucuronide => D-glucuronate + Misonidazole in the cytosol. Misonidazole Glucuronide beta-glucuronidase, encoded by 1181732.3.4461_56.peg or 1181732.3.4462_56.peg.
- H2O + Morphine 3-Glucuronide => D-glucuronate + H+ + Morphine in the cytosol. Morphine 3-Glucuronide beta-glucuronidase, encoded by 1181732.3.4461_56.peg or 1181732.3.4462_56.peg.
- H2O + Morphine 6-Glucuronide => D-glucuronate + H+ + Morphine in the cytosol. Morphine 6-Glucuronide beta-glucuronidase, encoded by 1181732.3.4461_56.peg or 1181732.3.4462_56.peg.
- H2O + Metronidazole Beta-D-Glucuronide => D-glucuronate + Metronidazole in the cytosol. Metronidazole Beta-D-Glucuronide beta-glucuronidase, encoded by 1181732.3.4461_56.peg or 1181732.3.4462_56.peg.
- H2O + Nisoldipine (M5) Glucuronide => D-glucuronate + H+ + Nisoldipine (M5) in the cytosol. Nisoldipine (M5) Glucuronide beta-glucuronidase, encoded by 1181732.3.4461_56.peg or 1181732.3.4462_56.peg.
- H2O + H+ + Norverapamil Glucuronide => D-glucuronate + Norverapamil in the cytosol. Norverapamil Glucuronide beta-glucuronidase, encoded by 1181732.3.4461_56.peg or 1181732.3.4462_56.peg.
- Norverapamil [cytosol] => Norverapamil [periplasm]. beta-glucuronidase reaction product export Norverapamil, periplasmatic, no gene assigned.
- N-Hydroxylated Phenacetin Glucuronide + H2O => N-Hydroxylated Phenacetin + D-glucuronate in the cytosol. N-Hydroxylated Phenacetin Glucuronide beta-glucuronidase, encoded by 1181732.3.4461_56.peg or 1181732.3.4462_56.peg.
- H2O + O-Desmethylepigalantamine Glucuronide => D-glucuronate + O-Desmethylepigalantamine in the cytosol. O-Desmethylepigalantamine Glucuronide beta-glucuronidase, encoded by 1181732.3.4461_56.peg or 1181732.3.4462_56.peg.
- H2O + O-Desmethylgalantamine Glucuronide => D-glucuronate + O-Desmethylgalantamine in the cytosol. O-Desmethylgalantamine Glucuronide beta-glucuronidase, encoded by 1181732.3.4461_56.peg or 1181732.3.4462_56.peg.
- H2O + Etravarine Monohydroxylated Glucuronide (M7) => D-glucuronate + H+ + Etravarine Monohydroxylated (M1, M2, M3) in the cytosol. Etravarine Monohydroxylated Glucuronide (M7) beta-glucuronidase, encoded by 1181732.3.4461_56.peg or 1181732.3.4462_56.peg.
- H2O + Phenobarbital O-Glucuronide => D-glucuronate + P-Hydroxyphenobarbital in the cytosol. Phenobarbital O-Glucuronide beta-glucuronidase, encoded by 1181732.3.4461_56.peg or 1181732.3.4462_56.peg.
- H2O + 3-(3-Hydroxyphenyl)Propionate Glucuronide => D-glucuronate + p-hydroxyphenylpropionic acid in the cytosol. 3-(3-Hydroxyphenyl)Propionate Glucuronide beta-glucuronidase, encoded by 1181732.3.4461_56.peg or 1181732.3.4462_56.peg.
- H2O + Phenacetin Glucuronide => N-Hydroxylated Phenacetin + D-glucuronate in the cytosol. Phenacetin Glucuronide beta-glucuronidase, encoded by 1181732.3.4461_56.peg or 1181732.3.4462_56.peg.
- H2O + Probenecid Acyl Beta-D-Glucuronide => D-glucuronate + H+ + Probenecid in the cytosol. Probenecid Acyl Beta-D-Glucuronide beta-glucuronidase, encoded by 1181732.3.4461_56.peg or 1181732.3.4462_56.peg.
- H2O + Prontosil Glucuronide => D-glucuronate + Prontosil in the cytosol. Prontosil Glucuronide beta-glucuronidase, encoded by 1181732.3.4461_56.peg or 1181732.3.4462_56.peg.
- H2O + Propranolol Glucuronide => D-glucuronate + Propranolol in the cytosol. Propranolol Glucuronide beta-glucuronidase, encoded by 1181732.3.4461_56.peg or 1181732.3.4462_56.peg.
- H2O + Paroxetine Mii Glucuronide => D-glucuronate + H+ + Paroxetine Mii in the cytosol. Paroxetine Mii Glucuronide beta-glucuronidase, encoded by 1181732.3.4461_56.peg or 1181732.3.4462_56.peg.
- H2O + Paroxetine Mi Glucuronide => D-glucuronate + H+ + Paroxetine Mi in the cytosol. Paroxetine Mi Glucuronide beta-glucuronidase, encoded by 1181732.3.4461_56.peg or 1181732.3.4462_56.peg.
- 2 H2O + pitavastatin-glucuronide => 2 D-glucuronate + 2 H+ + pitavastatin in the cytosol. pitavastatin-glucuronide beta-glucuronidase, encoded by 1181732.3.4461_56.peg or 1181732.3.4462_56.peg.
- H2O + pravastatin glucuronide => D-glucuronate + pravastatin in the cytosol. pravastatin glucuronide beta-glucuronidase, encoded by 1181732.3.4461_56.peg or 1181732.3.4462_56.peg.
- H2O + Lactam N-Glucuronide Of R406 => D-glucuronate + H+ + R406 in the cytosol. Lactam N-Glucuronide Of R406 beta-glucuronidase, encoded by 1181732.3.4461_56.peg or 1181732.3.4462_56.peg.
- H2O + Glucuronide R529 => D-glucuronate + H+ + R529 in the cytosol. Glucuronide R529 beta-glucuronidase, encoded by 1181732.3.4461_56.peg or 1181732.3.4462_56.peg.
- H2O + regorafenib-N-ß-glucuronide => D-glucuronate + H+ + Regorafenib in the cytosol. Regorafenib-glucuronide beta-glucuronidase, encoded by 1181732.3.4461_56.peg or 1181732.3.4462_56.peg.
- H2O + Repaglinide Acyl-Beta-D-Glucuronide => D-glucuronate + H+ + Repaglinide in the cytosol. Repaglinide Acyl-Beta-D-Glucuronide beta-glucuronidase, encoded by 1181732.3.4461_56.peg or 1181732.3.4462_56.peg.
- H2O + SKF 104557 Carbamyl Glucuronide => CO2 + D-glucuronate + H+ + SKF 104557 (N-Despropyl Ropinirole) in the cytosol. SKF 104557 Carbamyl Glucuronide beta-glucuronidase, encoded by 1181732.3.4461_56.peg or 1181732.3.4462_56.peg.
- H2O + SKF 96990 Glucuronide => D-glucuronate + SKF 96990 in the cytosol. SKF 96990 Glucuronide beta-glucuronidase, encoded by 1181732.3.4461_56.peg or 1181732.3.4462_56.peg.
- H2O + SKF 89124 Glucuronide => D-glucuronate + Hydroxy Ropinirole in the cytosol. SKF 89124 Glucuronide beta-glucuronidase, encoded by 1181732.3.4461_56.peg or 1181732.3.4462_56.peg.
- 2 H2O + rosuvastatin-glucuronide => 2 D-glucuronate + 2 H+ + rosuvastatin in the cytosol. rosuvastatin-glucuronide beta-glucuronidase, encoded by 1181732.3.4461_56.peg or 1181732.3.4462_56.peg.
- R-6-Hydroxywarfarin Glucuronate + H2O => R-6-Hydroxywarfarin + D-glucuronate + 2 H+ in the cytosol. R-6-Hydroxywarfarin Glucuronate beta-glucuronidase, encoded by 1181732.3.4461_56.peg or 1181732.3.4462_56.peg.
- R-7-Hydroxy Warfarin Glucuronate + H2O => R-7-Hydroxywarfarin + D-glucuronate + 2 H+ in the cytosol. R-7-Hydroxy Warfarin Glucuronate beta-glucuronidase, encoded by 1181732.3.4461_56.peg or 1181732.3.4462_56.peg.
- R-8-Hydroxywarfarin Glucuronate + H2O => R-8-Hydroxywarfarin + D-glucuronate + 2 H+ in the cytosol. R-8-Hydroxywarfarin Glucuronate beta-glucuronidase, encoded by 1181732.3.4461_56.peg or 1181732.3.4462_56.peg.
- H2O + SCH 488128 => Ezetimibe + D-glucuronate in the cytosol. SCH 488128 beta-glucuronidase, encoded by 1181732.3.4461_56.peg or 1181732.3.4462_56.peg.
- H2O + SCH 57871 Glucuronide => D-glucuronate + SCH 57871 in the cytosol. SCH 57871 Glucuronide beta-glucuronidase, encoded by 1181732.3.4461_56.peg or 1181732.3.4462_56.peg.
- 2-Demethylmenaquinol 8 [cytosol] + selenate [periplasm] => 2-Demethylmenaquinone 8 [cytosol] + H2O [periplasm] + selenite [periplasm]. Selenate reductase (2-demethylmenaquinone), periplasmatic, no gene assigned.
- Menaquinol 8 [cytosol] + selenate [periplasm] => H2O [periplasm] + Menaquinone 8 [cytosol] + selenite [periplasm]. Selenate reductase (Menaquinol), periplasmatic, no gene assigned.
- H2O + Nw 1689 Acyl Glucuronide => D-glucuronate + H+ + Nw 1689 (N-Dealkylated Safinamide) in the cytosol. Nw 1689 Acyl Glucuronide beta-glucuronidase, encoded by 1181732.3.4461_56.peg or 1181732.3.4462_56.peg.
- H2O + Sulfathiazole Glucuronide => D-glucuronate + Sulfathiazole in the cytosol. Sulfathiazole Glucuronide beta-glucuronidase, encoded by 1181732.3.4461_56.peg or 1181732.3.4462_56.peg.
- H2O + simvastatin-acyl-glucuronide => D-glucuronate + H+ + simvastatin dihydroxy acid form in the cytosol. simvastatin-acyl-glucuronide beta-glucuronidase, encoded by 1181732.3.4461_56.peg or 1181732.3.4462_56.peg.
- H2O + 2-Sulfamoylacetylphenol Glucuronide => D-glucuronate + H+ + 2-Sulfamoylacetylphenol in the cytosol. 2-Sulfamoylacetylphenol Glucuronide beta-glucuronidase, encoded by 1181732.3.4461_56.peg or 1181732.3.4462_56.peg.
- H2O + SN38 glucuronide => D-glucuronate + H+ + SN-38 in the cytosol. SN38 glucuronide beta-glucuronidase, encoded by 1181732.3.4461_56.peg or 1181732.3.4462_56.peg.
- H2O + Sulfinpyrazone Glucuronide => D-glucuronate + Sulfinpyrazone in the cytosol. Sulfinpyrazone Glucuronide beta-glucuronidase, encoded by 1181732.3.4461_56.peg or 1181732.3.4462_56.peg.
- H2O + Sulfinpyrazone Sulfone Glucuronide => D-glucuronate + Sulfinpyrazone Sulfone in the cytosol. Sulfinpyrazone Sulfone Glucuronide beta-glucuronidase, encoded by 1181732.3.4461_56.peg or 1181732.3.4462_56.peg.
- H2O + Sitagliptin M3 (Ether Glucuronide Conjugate Of A Hydroxylated Derivative) => D-glucuronate + Sitagliptin in the cytosol. Sitagliptin M3 (Ether Glucuronide Conjugate Of A Hydroxylated Derivative) beta-glucuronidase, encoded by 1181732.3.4461_56.peg or 1181732.3.4462_56.peg.
- H2O + H+ + Sitagliptin M4 (N-Carbomyl Glucuronide Conjugate) => CO2 + D-glucuronate + Sitagliptin in the cytosol. Sitagliptin M4 (N-Carbomyl Glucuronide Conjugate) beta-glucuronidase, encoded by 1181732.3.4461_56.peg or 1181732.3.4462_56.peg.
- S-4-Hydroxywarfarin Glucuronate + H2O => S-4-Hydroxywarfarin + D-glucuronate + 2 H+ in the cytosol. S-4-Hydroxywarfarin Glucuronate beta-glucuronidase, encoded by 1181732.3.4461_56.peg or 1181732.3.4462_56.peg.
- S-6-Hydroxywarfarin Glucuronate + H2O => S-6-Hydroxywarfarin + D-glucuronate + 2 H+ in the cytosol. S-6-Hydroxywarfarin Glucuronate beta-glucuronidase, encoded by 1181732.3.4461_56.peg or 1181732.3.4462_56.peg.
- H2O + N-(2-Methyl-3-Chlorophenyl)-Anthranilic Acid => D-glucuronate + H+ + Tolfenamic Acid in the cytosol. N-(2-Methyl-3-Chlorophenyl)-Anthranilic Acid beta-glucuronidase, encoded by 1181732.3.4461_56.peg or 1181732.3.4462_56.peg.
- H2O + Troglitazone Glucuronide => D-glucuronate + Troglitazone in the cytosol. Troglitazone Glucuronide beta-glucuronidase, encoded by 1181732.3.4461_56.peg or 1181732.3.4462_56.peg.
- 2 H+ [periplasm] + NADH [cytosol] + NADP+ [cytosol] => 2 H+ [cytosol] + NAD+ [cytosol] + NADPH [cytosol]. NAD(P) transhydrogenase, periplasmatic (EC 1.6.1.1), no gene assigned.
- H2O + N-(2-Hydroxymethyl-3-Chlorophenyl)-Anthranilic Acid => D-glucuronate + H+ + Tolfenamic Acid 2 in the cytosol. N-(2-Hydroxymethyl-3-Chlorophenyl)-Anthranilic Acid beta-glucuronidase, encoded by 1181732.3.4461_56.peg or 1181732.3.4462_56.peg.
- H2O + N-(2-Hydroxymethyl-3-Chloro-4-Hydroxyphenyl)-Anthranilic Acid => D-glucuronate + H+ + Tolfenamic Acid 2A in the cytosol. N-(2-Hydroxymethyl-3-Chloro-4-Hydroxyphenyl)-Anthranilic Acid beta-glucuronidase, encoded by 1181732.3.4461_56.peg or 1181732.3.4462_56.peg.
- H2O + N-(2-Formyl-3-Chlorophenyl) Anthranilic Acid => D-glucuronate + H+ + Tolfenamic Acid 3 in the cytosol. N-(2-Formyl-3-Chlorophenyl) Anthranilic Acid beta-glucuronidase, encoded by 1181732.3.4461_56.peg or 1181732.3.4462_56.peg.
- H2O + Tolfenamic Acid M4A => D-glucuronate + H+ + Tolfenamic Acid 1A in the cytosol. Tolfenamic Acid M4A beta-glucuronidase, encoded by 1181732.3.4461_56.peg or 1181732.3.4462_56.peg.
- H2O + N-(2-Methyl-3- Chloro-4-Hydroxyphenyl)-Anthranilic Acid => D-glucuronate + H+ + Tolfenamic Acid 1A in the cytosol. N-(2-Methyl-3- Chloro-4-Hydroxyphenyl)-Anthranilic Acid beta-glucuronidase, encoded by 1181732.3.4461_56.peg or 1181732.3.4462_56.peg.
- H2O + Tolfenamic Acid M5A => D-glucuronate + Tolfenamic Acid 1B in the cytosol. Tolfenamic Acid M5A beta-glucuronidase, encoded by 1181732.3.4461_56.peg or 1181732.3.4462_56.peg.
- H2O + Tolfenamic Acid M5B => D-glucuronate + N-(2-Methyl-3-Chloro-5-Hydroxyphenyl)-Anthranilic Acid in the cytosol. Tolfenamic Acid M5B beta-glucuronidase, encoded by 1181732.3.4461_56.peg or 1181732.3.4462_56.peg.
- H2O + N-(2-Methyl-3-Chloro-5-Hydroxyphenyl)-Anthranilic Acid => D-glucuronate + H+ + Tolfenamic Acid 1B in the cytosol. N-(2-Methyl-3-Chloro-5-Hydroxyphenyl)-Anthranilic Acid beta-glucuronidase, encoded by 1181732.3.4461_56.peg or 1181732.3.4462_56.peg.
- H2O + N-(2-Carboxy-3-Chlorophenyl)-Anthranilic Acid => D-glucuronate + H+ + Tolfenamic Acid 4 in the cytosol. N-(2-Carboxy-3-Chlorophenyl)-Anthranilic Acid beta-glucuronidase, encoded by 1181732.3.4461_56.peg or 1181732.3.4462_56.peg.
- H2O + N-(2-Methyl-3-Chloro-4-Metoxyphenyl)-Anthranilic Acid => D-glucuronate + H+ + Tolfenamic Acid 1X in the cytosol. N-(2-Methyl-3-Chloro-4-Metoxyphenyl)-Anthranilic Acid beta-glucuronidase, encoded by 1181732.3.4461_56.peg or 1181732.3.4462_56.peg.
- H2O + Telmisartan Glucuronide => D-glucuronate + H+ + Telmisartan in the cytosol. Telmisartan Glucuronide beta-glucuronidase, encoded by 1181732.3.4461_56.peg or 1181732.3.4462_56.peg.
- H2O + Tolcapone N-Acetyl Amino Glucuronide => D-glucuronate + Tolcapone N-Acetyl Amino Metabolite in the cytosol. Tolcapone N-Acetyl Amino Glucuronide beta-glucuronidase, encoded by 1181732.3.4461_56.peg or 1181732.3.4462_56.peg.
- H2O + Tolcapone Amine Glucuronide => D-glucuronate + Tolcapone Amine Derivative in the cytosol. Tolcapone Amine Glucuronide beta-glucuronidase, encoded by 1181732.3.4461_56.peg or 1181732.3.4462_56.peg.
- H2O + Tolcapone 3-Beta-D-Glucuronide => D-glucuronate + Tolcapone in the cytosol. Tolcapone 3-Beta-D-Glucuronide beta-glucuronidase, encoded by 1181732.3.4461_56.peg or 1181732.3.4462_56.peg.
- H2O + Tempol 1-O-Glucuronide And 4-O-Glucoside => D-glucuronate + H+ + Tempol 4-O-Glucoside in the cytosol. Tempol 1-O-Glucuronide And 4-O-Glucoside beta-glucuronidase, encoded by 1181732.3.4461_56.peg or 1181732.3.4462_56.peg.
- H2O + Tempol 4-O-Glucuronide => D-glucuronate + H+ + Tempol Hydroxylamine in the cytosol. Tempol 4-O-Glucuronide beta-glucuronidase, encoded by 1181732.3.4461_56.peg or 1181732.3.4462_56.peg.
- H2O + thiomethyl-sulphoxide-acetaminophen-glucuronide => D-glucuronate + thiomethyl-sulphoxide-conjugate-acetaminophen in the cytosol. thiomethyl-sulphoxide-acetaminophen-glucuronide beta-glucuronidase, encoded by 1181732.3.4461_56.peg or 1181732.3.4462_56.peg.
- 2 S-Adenosyl-L-homocysteine + Eltrombopag M3 (Glucuronide Conjugate) + 4 H+ + 2 NADH => 2 S-Adenosyl-L-methionine + D-glucuronate + 2 NAD+ + Sb-611855 (Intermediate Of M3) in the cytosol. Eltrombopag M3 (Glucuronide Conjugate) beta-glucuronidase, encoded by 1181732.3.4461_56.peg or 1181732.3.4462_56.peg.
- S-Adenosyl-L-methionine + glucuronide-conjugate of 3-methoxy-acetaminophen + H2O => 3-methoxy-acetaminophen + S-Adenosyl-L-homocysteine + D-glucuronate + H+ in the cytosol. glucuronide-conjugate of 3-methoxy-acetaminophen beta-glucuronidase, encoded by 1181732.3.4461_56.peg or 1181732.3.4462_56.peg.